# RNA polymerase - Exiguobacterium sp. AT1b
KEGG pathway eat03020
Organism: Exiguobacterium sp. AT1b (Prokaryotes > Bacteria > Bacilli > Exiguobacterium)
The steps and any description are KEGG's general ones. This genome's genes are matched to them by orthology.
Class: Genetic Information Processing > Transcription

[Genes]
- EAT1b_1641: DNA-directed RNA polymerase, beta subunit [K03043; EC 2.7.7.6]
- EAT1b_1640: DNA-directed RNA polymerase, beta' subunit [K03046; EC 2.7.7.6]
- EAT1b_1606: DNA-directed RNA polymerase, alpha subunit [K03040; EC 2.7.7.6]
- EAT1b_2864: DNA-directed RNA polymerase, omega subunit [K03060; EC 2.7.7.6]
- EAT1b_1358: DNA-directed RNA polymerase delta subunit [K03048]
